Alanine and Aspartate Metabolism in Escherichia coli (genome 562.29032)
Subsystem of BiGGr 562_29032, a genome-scale metabolic model of Escherichia coli (genome 562.29032). It holds 8 reactions and 12 genes.
The model file names no subsystems; reactions are grouped by the subsystem or pathway that their identifiers have in BiGG, VMH, KEGG or MetaCyc, so a group may be only a fragment of its pathway.

- L-alanine <-> D-alanine in the cytosol. alanine racemase (EC 5.1.1.1), encoded by KEJEIIOB_04229 or KEJEIIOB_01311. Rhea 20249.
- 2-oxoglutarate(2-) + L-alanine <-> L-glutamate(1-) + pyruvate in the cytosol. L-alanine transaminase (EC 2.6.1.2), encoded by KEJEIIOB_03099 or KEJEIIOB_02997. Rhea 19453.
- 2-oxoglutarate(2-) + L-aspartate(1-) <-> L-glutamate(1-) + oxaloacetate(2-) in the cytosol. aspartate transaminase (EC 2.6.1.1), encoded by KEJEIIOB_04463 or KEJEIIOB_01310. Rhea 21824.
- L-asparagine + H2O -> L-aspartate(1-) + ammonium in the periplasm. L-asparaginase (EC 3.5.1.1, 3.5.1.38, 3.5.5.4), encoded by KEJEIIOB_02437. Rhea 21016.
- L-aspartate(1-) -> fumarate(2-) + ammonium in the cytosol. L-aspartase (EC 4.3.1.1), encoded by KEJEIIOB_01220. Rhea 16601.
- L-asparagine + H2O -> L-aspartate(1-) + ammonium in the cytosol. L-asparaginase (EC 3.5.1.1, 3.5.1.38, 3.5.5.4), encoded by KEJEIIOB_03667 or KEJEIIOB_00112. Rhea 21016.
- L-aspartate(1-) + ATP(4-) + ammonium -> adenosine 5'-monophosphate(2-) + L-asparagine + hydron + diphosphate(3-) in the cytosol. asparagine synthetase (EC 6.3.1.1, 6.3.5.4), encoded by KEJEIIOB_01624 or KEJEIIOB_00267. Rhea 11372.
- L-aspartate(1-) + ATP(4-) + L-glutamine + H2O -> adenosine 5'-monophosphate(2-) + L-asparagine + L-glutamate(1-) + hydron + diphosphate(3-) in the cytosol. asparagine synthase (glutamine-hydrolysing) (EC 6.3.5.4), encoded by KEJEIIOB_00267. Rhea 12228.